One subsystem of RA9 (SystemsBioinformatics/pub-data), a genome-scale metabolic model of Pseudomonas putida KT2440: 3 reactions and 4 genes.

1. aspartate semialdehyde dehydrogenase;aspartate-semialdehyde dehydrogenase;aspartate-beta-semialdehyde dehydrogenase, EC 1.2.1.11
   L-aspartate-semialdehyde + NADP+ + phosphate <-> L-aspartyl-4-phosphate + NADPH + H+  (system)
   Genes: PP_1989 or PP_1992

2. aspartate kinase;aspartokinase, EC 2.7.2.4
   ATP + L-aspartate <-> ADP + L-aspartyl-4-phosphate  (system)
   Genes: PP_4473

3. carboxyspermidine dehydrogenase, EC 1.5.1.43
   L-aspartate-semialdehyde + NADPH + H+ + putrescine -> carboxyspermidine + NADP+ + H2O  (system)
   Genes: PP_2928

Subsystem: spermidine biosynthesis II